Selenocompound metabolism in Gluconacetobacter diazotrophicus (strain ATCC 49037 / DSM 5601 / PAl5)
Subsystem of Path2Models BMID000000141568, a genome-scale metabolic model of Gluconacetobacter diazotrophicus (strain ATCC 49037 / DSM 5601 / PAl5). It holds 9 reactions and 13 genes.
The model assigns no subsystems; reactions are grouped by the KEGG pathway of their KEGG reaction, so a group may be only a fragment of its pathway. Arrows are two-way because the pipeline did not curate directions.

1. Hydrogen selenide:NADP+ oxidoreductase, EC 1.8.1.2, 1.8.1.9
   2 H(+) + 3 H2O + 3 NADP(+) + hydrogen selenide ⇌ 5 H(+) + selenous acid + 3 NADPH  (intracellular)
   Genes: GDI_0711 or GDI_3155

2. R09367
   H(+) + selenous acid + 4 glutathione ⇌ glutathione disulfide(2-) + 3 H2O + selenodiglutathione(2-)  (intracellular)

3. L-selenocysteine selenide-lyase (L-alanine-forming), EC 4.4.1.16
   H(+) + L-alanine zwitterion + an oxidized electron acceptor + hydrogen selenide ⇌ AH2 + L-selenocysteine zwitterion  (intracellular)
   Genes: GDI_3056

4. ATP:selenate adenylyltransferase, EC 2.7.7.4
   2 H(+) + selenic acid + ATP ⇌ 2 H(+) + diphosphate(3-) + adenosine 5'-phosphoselenate  (intracellular)
   Genes: GDI_3236 or GDI_3237 or MetaCyc_GJPS_3295_MONOMER or MetaCyc_GJPS_3296_MONOMER

5. Selenomethionine:tRNAMet ligase (AMP-forming), EC 6.1.1.10
   diphosphate(3-) + AMP + Sem-tRNA(Met) ⇌ L-selenomethionine + ATP + tRNA(Met)  (intracellular)
   Genes: GDI_1800

6. 5-methyltetrahydropteroyltri-L-glutamate:L-selenohomocysteine Se-methyltransferase, EC 2.1.1.13, 2.1.1.14
   5 H(+) + L-selenomethionine + tetrahydropteroyltri-L-glutamate(4-) ⇌ 5 H(+) + selenohomocysteine + 5-methyltetrahydropteroyltri-L-glutamate(4-)  (intracellular)
   Genes: GDI_2572 or GDI_3502 or MetaCyc_GJPS_2613_MONOMER

7. Selenocystathionine L-homocysteine-lyase (deaminating), EC 4.4.1.8
   2 H(+) + NH4(+) + pyruvate + selenohomocysteine ⇌ 2 H(+) + L-selenocystathionine + H2O  (intracellular)
   Genes: GDI_1969 or MetaCyc_GJPS_2006_MONOMER

8. Se-methyl-L-selenocysteine methaneselenol-lyase (deaminating; pyruvate-forming), EC 4.4.1.16
   H2O + Se-methyl-L-selenocysteine zwitterion ⇌ NH4(+) + pyruvate + methylselenol  (intracellular)
   Genes: GDI_3056

9. methaneselenol:NADP+ oxidoreductase, EC 1.8.1.9
   2 H2O + 2 NADP(+) + methylselenol ⇌ 2 H(+) + Methylselenic acid + 2 NADPH  (intracellular)
   Genes: GDI_0711 or GDI_3155

Genes: GDI_0711, GDI_3155, GDI_1800, GDI_3056, GDI_3236, GDI_3237, MetaCyc_GJPS_3295_MONOMER, MetaCyc_GJPS_3296_MONOMER, GDI_1969, MetaCyc_GJPS_2006_MONOMER, GDI_2572, GDI_3502, MetaCyc_GJPS_2613_MONOMER